aromatic biogenic amine degradation (bacteria) in an organism or community that the file does not name
Subsystem of GCA_029023785.1 (dienerlab/2026_strain_course), a genome-scale metabolic model of an organism or community that the file does not name. It holds 25 reactions and 1 gene.

1. 2,5-dioxopentanoate:NADP+ 5-oxidoreductase (rxn00196_c0), EC 1.2.1.3
   H2O + NADP + 2,5-Dioxopentanoate <=> 2 H+ + NADPH + 2-Oxoglutarate  (cytosol)
   Genes: CP118955_1_201
   KEGG R00264; MetaNetX MNXR106443

2. Acetaldehyde:NAD+ oxidoreductase (rxn00506_c0), EC 1.2.1.3
   H2O + NAD + Acetaldehyde => 2 H+ + NADH + Acetate  (cytosol)
   Genes: CP118955_1_201
   KEGG R00710; MetaNetX MNXR95749

3. 3-aminopropanal:NAD+ oxidoreductase (rxn00653_c0), EC 1.2.1.3
   2 H+ + NADH + beta-Alanine <=> H2O + NAD + 3-Aminopropanal  (cytosol)
   Genes: CP118955_1_201
   KEGG R00904; MetaNetX MNXR95748

4. D-Glyceraldehyde:NAD+ oxidoreductase (rxn01286_c0), EC 1.2.1.3
   H2O + NAD + D-Glyceraldehyde => 2 H+ + NADH + Glycerate  (cytosol)
   Genes: CP118955_1_201
   KEGG R01752; MetaNetX MNXR100310

5. 4-Aminobutyraldehyde:NAD+ oxidoreductase (rxn01459_c0), EC 1.2.1.3
   H2O + NADP + 4-Aminobutanal => 2 H+ + NADPH + GABA  (cytosol)
   Genes: CP118955_1_201
   KEGG R01986; MetaNetX MNXR94991

6. 4-aminobutanal:NAD+ 1-oxidoreductase (rxn01851_c0), EC 1.2.1.3
   H2O + NAD + 4-Aminobutanal => 2 H+ + NADH + GABA  (cytosol)
   Genes: CP118955_1_201
   KEGG R02549; MetaNetX MNXR95191

7. Indole-3-acetaldehyde:NAD+ oxidoreductase (rxn01937_c0), EC 1.2.1.3
   H2O + NAD + Indoleacetaldehyde <=> 2 H+ + NADH + Indoleacetate  (cytosol)
   Genes: CP118955_1_201
   KEGG R02678; MetaNetX MNXR95744

8. 2-Propyn-1-al:NAD+ oxidoreductase (rxn02106_c0), EC 1.2.1.3
   H2O + NAD + 2-Propyn-1-al <=> 2 H+ + NADH + Propynoate  (cytosol)
   Genes: CP118955_1_201
   KEGG R02940; MetaNetX MNXR107839

9. D-Glucuronolactone:NAD+ oxidoreductase (rxn02122_c0), EC 1.2.1.3
   2 H2O + NAD + Glucurone => 3 H+ + NADH + D-Glucarate  (cytosol)
   Genes: CP118955_1_201
   KEGG R02957; MetaNetX MNXR95753

10. 4-Trimethylammoniobutanal:NAD+ 1-oxidoreductase (rxn02350_c0), EC 1.2.1.3
   H2O + NAD + 4-Trimethylammoniobutanal <=> 2 H+ + NADH + gamma-butyrobetaine  (cytosol)
   Genes: CP118955_1_201
   KEGG R03283; MetaNetX MNXR108074

11. 3,4-Dihydroxyphenylacetaldehyde:NAD+ oxidoreductase (rxn02364_c0), EC 1.2.1.3
   H2O + NAD + Protocatechuatealdehyde <=> 2 H+ + NADH + Homoprotocatechuate  (cytosol)
   Genes: CP118955_1_201
   KEGG R03300; MetaNetX MNXR94831

12. (S)-Methylmalonate semialdehyde:NAD+ oxidoreductase (rxn02729_c0), EC 1.2.1.3
   H2O + NAD + 3-Oxo-2-methylpropanoate <=> 2 H+ + NADH + Methylmalonate  (cytosol)
   Genes: CP118955_1_201

13. Imidazole acetaldehyde:NAD+ oxidoreductase (rxn02853_c0), EC 1.2.1.3
   H2O + NAD + Imidazole acetaldehyde <=> 2 H+ + NADH + 4-Imidazoleacetate  (cytosol)
   Genes: CP118955_1_201
   KEGG R04065; MetaNetX MNXR95745

14. 3alpha,7alpha-Dihydroxy-5beta-cholestan-26-al:NAD+ oxidoreductase (rxn03106_c0), EC 1.2.1.3
   H2O + NAD + 3alpha,7alpha-Dihydroxy-5beta-cholestan-26-al <=> 2 H+ + NADH + 3alpha,7alpha-Dihydroxy-5beta-cholestanate  (cytosol)
   Genes: CP118955_1_201
   KEGG R04506; MetaNetX MNXR108934

15. 3,4-Dihydroxymandelaldehyde:NAD+ oxidoreductase (rxn03335_c0), EC 1.2.1.3
   H2O + NAD + 3,4-Dihydroxymandelaldehyde <=> 2 H+ + NADH + Dihydroxymandelic acid  (cytosol)
   Genes: CP118955_1_201
   KEGG R04882; MetaNetX MNXR109188

16. 3-Methoxy-4-hydroxyphenylglycolaldehyde:NAD+ oxidoreductase (rxn03343_c0), EC 1.2.1.3
   H2O + NAD + 3-Methoxy-4-hydroxyphenylglycolaldehyde <=> 2 H+ + NADH + Vanillylmandelic acid  (cytosol)
   Genes: CP118955_1_201
   KEGG R04891; MetaNetX MNXR109196

17. 5-Hydroxyindoleacetaldehyde:NAD+ oxidoreductase (rxn03354_c0), EC 1.2.1.3
   H2O + NAD + 5-Hydroxyindoleacetaldehyde <=> 2 H+ + NADH + 5-Hydroxyindoleacetate  (cytosol)
   Genes: CP118955_1_201
   KEGG R04903; MetaNetX MNXR109205

18. N4-Acetylaminobutanal:NAD+ oxidoreductase (rxn03423_c0), EC 1.2.1.3
   H2O + NAD + N4-Acetylaminobutanal <=> 2 H+ + NADH + 4-Acetamidobutanoate  (cytosol)
   Genes: CP118955_1_201
   KEGG R05050; MetaNetX MNXR101805

19. Chloroacetaldehyde:NAD+ oxidoreductase (rxn03598_c0), EC 1.2.1.3
   H2O + NAD + 2-Chloroethanal <=> 2 H+ + NADH + Chloroacetic acid  (cytosol)
   Genes: CP118955_1_201
   KEGG R05286; MetaNetX MNXR109457

20. Aldehyde:NAD+ oxidoreductase (rxn04234_c0), EC 1.2.1.3
   H2O + NAD + Perillaldehyde <=> 2 H+ + NADH + Perillic acid  (cytosol)
   Genes: CP118955_1_201
   KEGG R06366; MetaNetX MNXR110183

21. 1-octanal dehydrogenase (NAD+) (rxn09975_c0), EC 1.2.1.3
   H2O + NAD + octanal <=> 2 H+ + NADH + octanoate  (cytosol)
   Genes: CP118955_1_201
   MetaNetX MNXR95760

22. fatty aldehyde dehydrogenase (rxn19124_c0), EC 1.2.1.3
   H2O + NAD + 1-Octanal <=> 2 H+ + NADH + octanoate  (cytosol)
   Genes: CP118955_1_201

23. aldehyde dehydrogenase, putative / antiquitin, putative (rxn31363_c0), EC 1.2.1.3
   H2O + NADP + Acetaldehyde => 2 H+ + NADPH + Acetate  (cytosol)
   Genes: CP118955_1_201

24. 3-Butyn-1-al:NAD+ oxidoreductase (rxn33160_c0), EC 1.2.1.3
   H2O + NAD + 3-Butyn-1-al <=> 2 H+ + NADH + 3-Butynoate  (cytosol)
   Genes: CP118955_1_201

25. ALDEHYDE DEHYDROGENASE (rxn38862_c0), EC 1.2.1.3
   H2O + NAD + 2-Oxopropanal => 2 H+ + Pyruvate + NADH  (cytosol)
   Genes: CP118955_1_201